Ascorbate and aldarate metabolism - Limnohabitans sp. MORI2
KEGG pathway limm00053
Organism: Limnohabitans sp. MORI2 (Prokaryotes > Bacteria > Betaproteobacteria > Limnohabitans)
Projected from a reference pathway through KEGG orthologs, so not all of it need apply to this organism.
Only part of this genome's gene assignments is listed here.
Class: Metabolism > Carbohydrate metabolism

Reactions
* UDP-glucuronate <=> UDP-D-galacturonate (R01385, EC 5.1.3.6). Catalysed by UDP-glucuronate 4-epimerase: uge (LMORI2_10680).
* D-Glucarate <=> 5-Dehydro-4-deoxy-D-glucarate. D-Glucarate <=> 5-Dehydro-4-deoxy-D-glucarate + H2O (R02752, EC 4.2.1.40). Catalysed by glucarate dehydratase: gudD (LMORI2_08490).
* D-Glucarate <=> 2-Dehydro-3-deoxy-D-glucarate. D-Glucarate <=> 2-Dehydro-3-deoxy-D-glucarate + H2O (R08056, EC 4.2.1.40). Catalysed by glucarate dehydratase: gudD.
* D-Galacturonate => D-Galactaro-1,5-lactone. D-Galacturonate + NAD+ <=> D-Galactaro-1,5-lactone + NADH + H+ (R10841, EC 1.1.1.203). Catalysed by uronate dehydrogenase: udh (LMORI2_08420).
* D-Galactarate <=> 5-Dehydro-4-deoxy-D-glucarate. D-Galactarate <=> 5-Dehydro-4-deoxy-D-glucarate + H2O (R05608, EC 4.2.1.42). Catalysed by galactarate dehydratase: garD (LMORI2_08470).

Modules complete in this genome
* UDP-GlcA/GalA biosynthesis, UDP-Glc => UDP-GlcA => UDP-GalA (M00999)
